BPE_RA11 (Devlin-Moyer/macaw): crotonyl-CoA/ethylmalonyl-CoA/hydroxybutyryl-CoA cycle (engineered)
Organism: an organism or community that the file does not name
3 reactions and 4 genes.

1. 4-hydroxybutyrate:CoA ligase (ADP-forming) (RXN-18387)
   4-hydroxybutanoate + ATP + CoA => 4-hydroxybutanoyl-CoA + ADP + phosphate  (system)
   Genes: BP0661 or BP1350

2. malate synthase A;malate synthase G (MALSYN-RXN), EC 2.3.3.9
   acetyl-CoA + glyoxylate + H2O => CoA + (S)-malate + H+  (system)
   Genes: BP3680

3. propanoyl-CoA oxidase (RXN-15977), EC 1.3.3.6
   oxygen + propanoyl-CoA => acryloyl-CoA + hydrogen peroxide  (system)
   Genes: BP1537
   Evidence: PMID 24497638